One subsystem of AGORA2 Pseudomonas putida TRO1, a genome-scale metabolic model of Pseudomonas putida TRO1, version 2.01: 181 reactions and 24 genes (part 1 of 2).
Reactions are grouped by the subsystem they have in other AGORA2 strains.

- 14-methyl-hexa-decanoyl-ACP + CoA ⇌ acyl carrier protein + fa12coa,Anteiso-C17:0 CoA Anteisoheptadecanoyl-CoA in the cytoplasm. 14-methyl-hexa-decanoyl-ACP[acyl-carrier-protein] transferase (EC 2.3.1.180), encoded by C206_RS18840.
- 2-methylbutanoyl-CoA(4-) + acyl carrier protein ⇌ 2-methylbutanoyl-ACP,2-methylbutyryl-ACP + CoA in the cytoplasm. 2-methylbutanoyl-CoA[acyl-carrier-protein] transferase (EC 2.3.1.180), encoded by C206_RS18840.
- 12-methyl-tetra-decanoyl-ACP + CoA ⇌ acyl carrier protein + fa4coa,Anteiso-C15:0 CoA Anteisopentadecanoyl-CoA in the cytoplasm. 12-methyl-tetra-decanoyl-ACP[acyl-carrier-protein] transferase (EC 2.3.1.180), encoded by C206_RS18840.
- acyl carrier protein + isobutyryl-CoA(4-) ⇌ 2-methylpropionyl-ACP,isobutyryl-ACP + CoA in the cytoplasm. 2-methylpropionyl-CoA[acyl-carrier-protein] transferase (EC 2.3.1.180), encoded by C206_RS18840.
- 14-methyl-pentadecanoyl-ACP + CoA ⇌ acyl carrier protein + fa6coa,Iso-C16:0 CoA Isohexadecanoyl-CoA in the cytoplasm. 14-methyl-pentadecanoyl-ACP[acyl-carrier-protein] transferase (EC 2.3.1.180), encoded by C206_RS18840.
- 15-methyl-hexa-decanoyl-ACP + CoA ⇌ acyl carrier protein + fa11coa, Iso-C17:0 CoA Isoheptadecanoyl-CoA in the cytoplasm. 15-methyl-hexa-decanoyl-ACP[acyl-carrier-protein] transferase (EC 2.3.1.180), encoded by C206_RS18840.
- 13-methyl-tetra-decanoyl-ACP + CoA ⇌ acyl carrier protein + fa3coa,Iso-C15:0 CoA Isopentadecanoyl-CoA in the cytoplasm. 13-methyl-tetra-decanoyl-ACP[acyl-carrier-protein] transferase (EC 2.3.1.180), encoded by C206_RS18840.
- 12-methyl-tridecanoyl-ACP + CoA ⇌ acyl carrier protein + fa1coa,Iso-C14:0 CoA Isotetradecanoyl-CoA in the cytoplasm. 12-methyl-tridecanoyl-ACP[acyl-carrier-protein] transferase (EC 2.3.1.180), encoded by C206_RS18840.
- acyl carrier protein + Isovaleryl-CoA ⇌ 3-methylbutanoyl-ACP,isovaleryl-ACP + CoA in the cytoplasm. 3-methylbutanoyl-CoA[acyl-carrier-protein] transferase (EC 2.3.1.180), encoded by C206_RS18840.
- CoA + Palmitoyl-ACP (n-C16:0ACP) ⇌ acyl carrier protein + Palmitoyl-CoA (n-C16:0CoA) in the cytoplasm. hexadecanoyl-ACP[acyl-carrier-protein] transferase (EC 2.3.1.180), encoded by C206_RS18840.
- CoA + Octadecanoyl-ACP (n-C18:0ACP) ⇌ acyl carrier protein + Stearoyl-CoA (n-C18:0CoA) in the cytoplasm. stearyl-ACP[acyl-carrier-protein] transferase (EC 2.3.1.180), encoded by C206_RS18840.
- CoA + Myristoyl-ACP (n-C14:0ACP) ⇌ acyl carrier protein + Tetradecanoyl-CoA (n-C14:0CoA) in the cytoplasm. tetradecanoyl-ACP[acyl-carrier-protein] transferase (EC 2.3.1.180), encoded by C206_RS18840.
- 1-tetradecanoyl-sn-glycerol 3-phosphate + Tetradecanoyl-CoA (n-C14:0CoA) → CoA + 1,2-ditetradecanoyl-sn-glycerol 3-phosphate in the cytoplasm. myristoyl-1-acylglycerol-3-phosphate O-acyltransferase (EC 2.3.1.51), encoded by C206_RS04725 or C206_RS23940 or C206_RS02455.
- CTP + H+ + 1,2-ditetradecanoyl-sn-glycerol 3-phosphate → CDP-1,2-ditetradecanoylglycerol + Diphosphate in the cytoplasm. CDP-diacylglycerol synthetase (n-C14:0) (EC 2.7.7.41), encoded by C206_RS03115.
- CDP-1,2-ditetradecanoylglycerol + Glycerol 3-phosphate → CMP + H+ + Phosphatidylglycerophosphate (ditetradecanoyl, n-C14:0) in the cytoplasm. Phosphatidylglycerol synthase (n-C14:0) (EC 2.7.8.5), encoded by C206_RS08775.
- H2O + Phosphatidylglycerophosphate (ditetradecanoyl, n-C14:0) → Phosphatidylglycerol (ditetradecanoyl, n-C14:0) + phosphate in the cytoplasm. phosphatidylglycerol phosphate phosphatase (n-C14:0) (EC 3.1.3.27), encoded by C206_RS21920.
- 2 Phosphatidylglycerol (ditetradecanoyl, n-C14:0) ⇌ cardiolipin (tetratetradecanoyl, n-C14:0) + Glycerol in the cytoplasm. myristoyl-cardiolipin synthase (EC 2.7.8.-), encoded by C206_RS04980 or C206_RS26460 or C206_RS05405 or C206_RS02285.
- 2 Phosphatidylglycerol (dihexadecanoyl, n-C16:0) ⇌ cardiolipin (tetrahexadecanoyl, n-C16:0) + Glycerol in the cytoplasm. palmitoyl-cardiolipin synthase (EC 2.7.8.-), encoded by C206_RS04980 or C206_RS26460 or C206_RS02285 or C206_RS05405.
- 2 Phosphatidylglycerol (dioctadecanoyl, n-C18:0) ⇌ cardiolipin (tetraoctadecanoyl, n-C18:0) + Glycerol in the cytoplasm. stearoyl-cardiolipin synthase (EC 2.7.8.-), encoded by C206_RS05405 or C206_RS02285 or C206_RS26460 or C206_RS04980.
- 2 Phosphatidylglycerol (12-methyl-tetradecanoyl, anteiso-C15) ⇌ cardiolipin (12-methyl-tetradecanoyl, anteiso-C15) + Glycerol in the cytoplasm. anteisopentadecanoyl-cardiolipin synthase (EC 2.7.8.-), encoded by C206_RS26460 or C206_RS04980 or C206_RS05405 or C206_RS02285.
- 2 Phosphatidylglycerol (14-methyl-hexadecanoyl, anteiso-C17) ⇌ cardiolipin (14-methyl-hexadecanoyl, anteiso-C17) + Glycerol in the cytoplasm. anteisoheptadecanoyl-cardiolipin synthase (EC 2.7.8.-), encoded by C206_RS02285 or C206_RS05405 or C206_RS04980 or C206_RS26460.
- 2 Phosphatidylglycerol (12-methyltridecanoyl, iso-C14) ⇌ cardiolipin (12-methyl-tridecanoyl, iso-C14) + Glycerol in the cytoplasm. isotetradecanoyl-cardiolipin synthase (EC 2.7.8.-), encoded by C206_RS26460 or C206_RS04980 or C206_RS02285 or C206_RS05405.
- 2 Phosphatidylglycerol (13-methyltetradecanoyl, iso-C15) ⇌ cardiolipin (13-methyl-tetradecanoyl, iso-C15) + Glycerol in the cytoplasm. isopentadecanoyl-cardiolipin synthase (EC 2.7.8.-), encoded by C206_RS04980 or C206_RS26460 or C206_RS02285 or C206_RS05405.
- 2 Phosphatidylglycerol (14-methylpentadecanoyl, iso-C16) ⇌ cardiolipin (14-methyl-pentadecanoyl, iso-C16) + Glycerol in the cytoplasm. isohexadecanoyl-cardiolipin synthase (EC 2.7.8.-), encoded by C206_RS05405 or C206_RS02285 or C206_RS26460 or C206_RS04980.
- 2 Phosphatidylglycerol (15-methyl-hexadecanoyl, iso-C17) ⇌ cardiolipin (15-methyl-hexadecanoyl, iso-C17) + Glycerol in the cytoplasm. isoheptadecanoyl-cardiolipin synthase (EC 2.7.8.-), encoded by C206_RS26460 or C206_RS04980 or C206_RS02285 or C206_RS05405.
- ATP + Glycerol → ADP + Glycerol 3-phosphate + H+ in the cytoplasm. Glycerol Kinase (EC 2.7.1.30), encoded by C206_RS09210.
- Dodecanoyl-ACP (n-C12:0ACP) + Glycerol 3-phosphate → 1-acyl-sn-glycerol 3-phosphate(2-) + acyl carrier protein in the cytoplasm. glycerol-3-phosphate acyltransferase (C12:0) (EC 2.3.1.15), encoded by C206_RS03220 or (C206_RS14685 and C206_RS18835).
- 1-acyl-sn-glycerol 3-phosphate(2-) + Dodecanoyl-ACP (n-C12:0ACP) → acyl carrier protein + 1,2-didodecanoyl-sn-glycerol 3-phosphate in the cytoplasm. 1-tetradecanoyl-sn-glycerol 3-phosphate O-acyltransferase (n-C12:0) (EC 2.3.1.51), encoded by C206_RS02455 or C206_RS23940 or C206_RS04725.
- CTP + H+ + 1,2-didodecanoyl-sn-glycerol 3-phosphate → CDP-1,2-didodecanoylglycerol + Diphosphate in the cytoplasm. CDP-diacylglycerol synthetase (n-C12:0) (EC 2.7.7.41), encoded by C206_RS03115.
- CDP-1,2-didodecanoylglycerol + Glycerol 3-phosphate → CMP + H+ + Phosphatidylglycerophosphate (didodecanoyl, n-C12:0) in the cytoplasm. Phosphatidylglycerol synthase (n-C12:0) (EC 2.7.8.5), encoded by C206_RS08775.
- H2O + Phosphatidylglycerophosphate (didodecanoyl, n-C12:0) → Phosphatidylglycerol (didodecanoyl, n-C12:0) + phosphate in the cytoplasm. phosphatidylglycerol phosphate phosphatase (n-C14:0) (EC 3.1.3.27), encoded by C206_RS21920.
- CDP-1,2-didodecanoylglycerol + L-serine → CMP + H+ + phosphatidylserine (didodecanoyl, n-C12:0) in the cytoplasm. Phosphatidylserine syntase (n-C12:0) (EC 2.7.8.8), encoded by C206_RS27475 or C206_RS10770.
- H+ + phosphatidylserine (didodecanoyl, n-C12:0) → CO2 + phosphatidylethanolamine (didodecanoyl, n-C12:0) in the cytoplasm. Phosphatidylserine decarboxylase (n-C12:0) (EC 4.1.1.65), encoded by C206_RS16985.
- 1-acyl-sn-glycerol 3-phosphate(2-) + H2O → laurate + Glycerol 3-phosphate + H+ in the cytoplasm. Lysophospholipase L1 (2-acylglycerophosphotidate, n-C12:0) (EC 3.1.1.5), encoded by C206_RS11595 or C206_RS13595.
- Glycerol 3-phosphate + Myristoyl-ACP (n-C14:0ACP) → 1-tetradecanoyl-sn-glycerol 3-phosphate + acyl carrier protein in the cytoplasm. glycerol-3-phosphate acyltransferase (C14:0) (EC 2.3.1.15), encoded by C206_RS03220 or (C206_RS14685 and C206_RS18835).
- 1-tetradecanoyl-sn-glycerol 3-phosphate + Myristoyl-ACP (n-C14:0ACP) → acyl carrier protein + 1,2-ditetradecanoyl-sn-glycerol 3-phosphate in the cytoplasm. 1-tetradecanoyl-sn-glycerol 3-phosphate O-acyltransferase (n-C14:0) (EC 2.3.1.51), encoded by C206_RS04725 or C206_RS02455 or C206_RS23940.
- 1-tetradecanoyl-sn-glycerol 3-phosphate + H2O → Glycerol 3-phosphate + H+ + tetradecanoate (n-C14:0) in the cytoplasm. Lysophospholipase L1 (2-acylglycerophosphotidate, n-C14:0) (EC 3.1.1.5), encoded by C206_RS11595 or C206_RS13595.
- Glycerol 3-phosphate + cis-tetradec-7-enoyl-[acyl-carrier protein] (n-C14:1) → 1-tetradec-7-enoyl-sn-glycerol 3-phosphate + acyl carrier protein in the cytoplasm. glycerol-3-phosphate acyltransferase (C14:1) (EC 2.3.1.15), encoded by C206_RS03220 or (C206_RS14685 and C206_RS18835).
- 1-tetradec-7-enoyl-sn-glycerol 3-phosphate + cis-tetradec-7-enoyl-[acyl-carrier protein] (n-C14:1) → acyl carrier protein + 1,2-ditetradec-7-enoyl-sn-glycerol 3-phosphate in the cytoplasm. 1-tetradec-7-enoyl-sn-glycerol 3-phosphate O-acyltransferase (n-C14:1) (EC 2.3.1.51), encoded by C206_RS04725 or C206_RS23940 or C206_RS02455.
- CTP + H+ + 1,2-ditetradec-7-enoyl-sn-glycerol 3-phosphate → CDP-1,2-ditetradec-7-enoylglycerol + Diphosphate in the cytoplasm. CDP-diacylglycerol synthetase (n-C14:1) (EC 2.7.7.41), encoded by C206_RS03115.
- CDP-1,2-ditetradec-7-enoylglycerol + Glycerol 3-phosphate → CMP + H+ + Phosphatidylglycerophosphate (ditetradec-7-enoyl, n-C14:1) in the cytoplasm. Phosphatidylglycerol synthase (n-C14:1) (EC 2.7.8.5), encoded by C206_RS08775.
- H2O + Phosphatidylglycerophosphate (ditetradec-7-enoyl, n-C14:1) → Phosphatidylglycerol (ditetradec-7-enoyl, n-C14:1) + phosphate in the cytoplasm. phosphatidylglycerol phosphate phosphatase (n-C14:1) (EC 3.1.3.27), encoded by C206_RS21920.
- CDP-1,2-ditetradec-7-enoylglycerol + L-serine → CMP + H+ + phosphatidylserine (ditetradec-7-enoyl, n-C14:1) in the cytoplasm. Phosphatidylserine syntase (n-C14:1) (EC 2.7.8.8), encoded by C206_RS27475 or C206_RS10770.
- H+ + phosphatidylserine (ditetradec-7-enoyl, n-C14:1) → CO2 + phosphatidylethanolamine (ditetradec-7-enoyl, n-C14:1) in the cytoplasm. Phosphatidylserine decarboxylase (n-C14:1) (EC 4.1.1.65), encoded by C206_RS16985.
- 1-tetradec-7-enoyl-sn-glycerol 3-phosphate + H2O → Glycerol 3-phosphate + H+ + tetradecenoate (n-C14:1) in the cytoplasm. Lysophospholipase L1 (2-acylglycerophosphotidate, n-C14:1) (EC 3.1.1.5), encoded by C206_RS11595 or C206_RS13595.
- Glycerol 3-phosphate + Palmitoyl-ACP (n-C16:0ACP) → 1-hexadecanoyl-sn-glycerol 3-phosphate + acyl carrier protein in the cytoplasm. glycerol-3-phosphate acyltransferase (C16:0) (EC 2.3.1.15), encoded by C206_RS03220 or (C206_RS14685 and C206_RS18835).
- 1-hexadecanoyl-sn-glycerol 3-phosphate + Palmitoyl-CoA (n-C16:0CoA) → CoA + 1,2-dihexadecanoyl-sn-glycerol 3-phosphate in the cytoplasm. palmitoyl-1-acylglycerol-3-phosphate O-acyltransferase (EC 2.3.1.51), encoded by C206_RS04725 or C206_RS23940 or C206_RS02455.
- CTP + H+ + 1,2-dihexadecanoyl-sn-glycerol 3-phosphate → CDP-1,2-dihexadecanoylglycerol + Diphosphate in the cytoplasm. CDP-diacylglycerol synthetase (n-C16:0) (EC 2.7.7.41), encoded by C206_RS03115.
- CDP-1,2-dihexadecanoylglycerol + Glycerol 3-phosphate → CMP + H+ + Phosphatidylglycerophosphate (dihexadecanoyl, n-C16:0) in the cytoplasm. Phosphatidylglycerol synthase (n-C16:0) (EC 2.7.8.5), encoded by C206_RS08775.
- H2O + Phosphatidylglycerophosphate (dihexadecanoyl, n-C16:0) → Phosphatidylglycerol (dihexadecanoyl, n-C16:0) + phosphate in the cytoplasm. phosphatidylglycerol phosphate phosphatase (n-C16:0) (EC 3.1.3.27), encoded by C206_RS21920.
- CDP-1,2-dihexadecanoylglycerol + L-serine → CMP + H+ + phosphatidylserine (dihexadecanoyl, n-C16:0) in the cytoplasm. Phosphatidylserine syntase (n-C16:0) (EC 2.7.8.8), encoded by C206_RS27475 or C206_RS10770.
- H+ + phosphatidylserine (dihexadecanoyl, n-C16:0) → CO2 + phosphatidylethanolamine (dihexadecanoyl, n-C16:0) in the cytoplasm. Phosphatidylserine decarboxylase (n-C16:0) (EC 4.1.1.65), encoded by C206_RS16985.
- 1-hexadecanoyl-sn-glycerol 3-phosphate + Palmitoyl-ACP (n-C16:0ACP) → acyl carrier protein + 1,2-dihexadecanoyl-sn-glycerol 3-phosphate in the cytoplasm. 1-hexadecanoyl-sn-glycerol 3-phosphate O-acyltransferase (n-C16:0) (EC 2.3.1.51), encoded by C206_RS04725 or C206_RS02455 or C206_RS23940.
- 1-hexadecanoyl-sn-glycerol 3-phosphate + H2O → Glycerol 3-phosphate + H+ + Hexadecanoate (n-C16:0) in the cytoplasm. Lysophospholipase L1 (2-acylglycerophosphotidate, n-C16:0) (EC 3.1.1.5), encoded by C206_RS13595 or C206_RS11595.
- Glycerol 3-phosphate + cis-hexadec-9-enoyl-[acyl-carrier protein] (n-C16:1) → 1-hexadec-9-enoyl-sn-glycerol 3-phosphate + acyl carrier protein in the cytoplasm. glycerol-3-phosphate acyltransferase (C16:1) (EC 2.3.1.15), encoded by C206_RS03220 or (C206_RS14685 and C206_RS18835).
- 1-hexadec-9-enoyl-sn-glycerol 3-phosphate + cis-hexadec-9-enoyl-[acyl-carrier protein] (n-C16:1) → acyl carrier protein + 1,2-dihexadec-9-enoyl-sn-glycerol 3-phosphate in the cytoplasm. 1-hexadec-7-enoyl-sn-glycerol 3-phosphate O-acyltransferase (n-C16:1) (EC 2.3.1.51), encoded by C206_RS04725 or C206_RS23940 or C206_RS02455.
- CTP + H+ + 1,2-dihexadec-9-enoyl-sn-glycerol 3-phosphate → CDP-1,2-dihexadec-9-enoylglycerol + Diphosphate in the cytoplasm. CDP-diacylglycerol synthetase (n-C16:1) (EC 2.7.7.41), encoded by C206_RS03115.
- CDP-1,2-dihexadec-9-enoylglycerol + Glycerol 3-phosphate → CMP + H+ + Phosphatidylglycerophosphate (dihexadec-9-enoyl, n-C16:1) in the cytoplasm. Phosphatidylglycerol synthase (n-C16:1) (EC 2.7.8.5), encoded by C206_RS08775.
- H2O + Phosphatidylglycerophosphate (dihexadec-9-enoyl, n-C16:1) → Phosphatidylglycerol (dihexadec-9-enoyl, n-C16:1) + phosphate in the cytoplasm. phosphatidylglycerol phosphate phosphatase (n-C16:1) (EC 3.1.3.27), encoded by C206_RS21920.
- CDP-1,2-dihexadec-9-enoylglycerol + L-serine → CMP + H+ + phosphatidylserine (dihexadec-9-enoyl, n-C16:1) in the cytoplasm. Phosphatidylserine syntase (n-C16:1) (EC 2.7.8.8), encoded by C206_RS10770 or C206_RS27475.
- H+ + phosphatidylserine (dihexadec-9-enoyl, n-C16:1) → CO2 + phosphatidylethanolamine (dihexadec-9enoyl, n-C16:1) in the cytoplasm. Phosphatidylserine decarboxylase (n-C16:1) (EC 4.1.1.65), encoded by C206_RS16985.
- 1-hexadec-9-enoyl-sn-glycerol 3-phosphate + H2O → Glycerol 3-phosphate + H+ + Hexadecenoate (n-C16:1) in the cytoplasm. Lysophospholipase L1 (2-acylglycerophosphotidate, n-C16:1) (EC 3.1.1.5), encoded by C206_RS11595 or C206_RS13595.
- Glycerol 3-phosphate + Octadecanoyl-ACP (n-C18:0ACP) → 1-octadecanoyl-sn-glycerol 3-phosphate + acyl carrier protein in the cytoplasm. glycerol-3-phosphate acyltransferase (C18:0) (EC 2.3.1.15), encoded by C206_RS03220 or (C206_RS14685 and C206_RS18835).
- 1-octadecanoyl-sn-glycerol 3-phosphate + Stearoyl-CoA (n-C18:0CoA) → CoA + 1,2-dioctadecanoyl-sn-glycerol 3-phosphate in the cytoplasm. stearoyl-1-acylglycerol-3-phosphate O-acyltransferase (EC 2.3.1.51), encoded by C206_RS04725 or C206_RS23940 or C206_RS02455.
- CTP + H+ + 1,2-dioctadecanoyl-sn-glycerol 3-phosphate → CDP-1,2-dioctadecanoylglycerol + Diphosphate in the cytoplasm. CDP-diacylglycerol synthetase (n-C18:0) (EC 2.7.7.41), encoded by C206_RS03115.
- CDP-1,2-dioctadecanoylglycerol + Glycerol 3-phosphate → CMP + H+ + Phosphatidylglycerophosphate (dioctadecanoyl, n-C18:0) in the cytoplasm. Phosphatidylglycerol synthase (n-C18:0) (EC 2.7.8.5), encoded by C206_RS08775.
- H2O + Phosphatidylglycerophosphate (dioctadecanoyl, n-C18:0) → Phosphatidylglycerol (dioctadecanoyl, n-C18:0) + phosphate in the cytoplasm. phosphatidylglycerol phosphate phosphatase (n-C18:0) (EC 3.1.3.27), encoded by C206_RS21920.
- CDP-1,2-dioctadecanoylglycerol + L-serine → CMP + H+ + phosphatidylserine (dioctadecanoyl, n-C18:0) in the cytoplasm. Phosphatidylserine syntase (n-C18:0) (EC 2.7.8.8), encoded by C206_RS27475 or C206_RS10770.
- H+ + phosphatidylserine (dioctadecanoyl, n-C18:0) → CO2 + phosphatidylethanolamine (dioctadecanoyl, n-C18:0) in the cytoplasm. Phosphatidylserine decarboxylase (n-C18:0) (EC 4.1.1.65), encoded by C206_RS16985.
- 1-octadecanoyl-sn-glycerol 3-phosphate + Octadecanoyl-ACP (n-C18:0ACP) → acyl carrier protein + 1,2-dioctadecanoyl-sn-glycerol 3-phosphate in the cytoplasm. 1-octadecanoyl-sn-glycerol 3-phosphate O-acyltransferase (n-C18:0) (EC 2.3.1.51), encoded by C206_RS04725 or C206_RS23940 or C206_RS02455.
- 1-octadecanoyl-sn-glycerol 3-phosphate + H2O → Glycerol 3-phosphate + H+ + octadecanoate (n-C18:0) in the cytoplasm. Lysophospholipase L1 (2-acylglycerophosphotidate, n-C18:0) (EC 3.1.1.5), encoded by C206_RS11595 or C206_RS13595.
- Glycerol 3-phosphate + cis-octadec-11-enoyl-[acyl-carrier protein] (n-C18:1) → 1-octadec-11-enoyl-sn-glycerol 3-phosphate + acyl carrier protein in the cytoplasm. glycerol-3-phosphate acyltransferase (C18:1) (EC 2.3.1.15), encoded by C206_RS03220 or (C206_RS18835 and C206_RS14685).
- 1-octadec-11-enoyl-sn-glycerol 3-phosphate + cis-octadec-11-enoyl-[acyl-carrier protein] (n-C18:1) → acyl carrier protein + 1,2-dioctadec-11-enoyl-sn-glycerol 3-phosphate in the cytoplasm. 1-octadec-7-enoyl-sn-glycerol 3-phosphate O-acyltransferase (n-C18:1) (EC 2.3.1.51), encoded by C206_RS23940 or C206_RS02455 or C206_RS04725.
- CTP + H+ + 1,2-dioctadec-11-enoyl-sn-glycerol 3-phosphate → CDP-1,2-dioctadec-11-enoylglycerol + Diphosphate in the cytoplasm. CDP-diacylglycerol synthetase (n-C18:1) (EC 2.7.7.41), encoded by C206_RS03115.
- CDP-1,2-dioctadec-11-enoylglycerol + Glycerol 3-phosphate → CMP + H+ + Phosphatidylglycerophosphate (dioctadec-11-enoyl, n-C18:1) in the cytoplasm. Phosphatidylglycerol synthase (n-C18:1) (EC 2.7.8.5), encoded by C206_RS08775.
- H2O + Phosphatidylglycerophosphate (dioctadec-11-enoyl, n-C18:1) → Phosphatidylglycerol (dioctadec-11-enoyl, n-C18:1) + phosphate in the cytoplasm. phosphatidylglycerol phosphate phosphatase (n-C18:1) (EC 3.1.3.27), encoded by C206_RS21920.
- CDP-1,2-dioctadec-11-enoylglycerol + L-serine → CMP + H+ + phosphatidylserine (dioctadec-11-enoyl, n-C18:1) in the cytoplasm. Phosphatidylserine syntase (n-C18:1) (EC 2.7.8.8), encoded by C206_RS27475 or C206_RS10770.
- H+ + phosphatidylserine (dioctadec-11-enoyl, n-C18:1) → CO2 + phosphatidylethanolamine (dioctadec-11-enoyl, n-C18:1) in the cytoplasm. Phosphatidylserine decarboxylase (n-C18:1) (EC 4.1.1.65), encoded by C206_RS16985.
- 1-octadec-11-enoyl-sn-glycerol 3-phosphate + H2O → Glycerol 3-phosphate + H+ + octadecenoate (n-C18:1) in the cytoplasm. Lysophospholipase L1 (2-acylglycerophosphotidate, n-C18:1) (EC 3.1.1.5), encoded by C206_RS11595 or C206_RS13595.
- fa4coa,Anteiso-C15:0 CoA Anteisopentadecanoyl-CoA + Glycerol 3-phosphate + H+ → 1-anteisopentadecanoyl-sn-glycerol 3-phosphate (12-methyl-tetradecanoyl, anteiso-C15) + CoA in the cytoplasm. anteisopentadecanoyl-glycerol-3-phosphate O-acyltransferase (EC 2.3.1.15), encoded by C206_RS03220 or (C206_RS14685 and C206_RS18835).
- 1-anteisopentadecanoyl-sn-glycerol 3-phosphate (12-methyl-tetradecanoyl, anteiso-C15) + fa4coa,Anteiso-C15:0 CoA Anteisopentadecanoyl-CoA → CoA + H+ + 1,2-dianteisopentadecanoyl-sn-glycerol 3-phosphate (12-methyl-tetradecanoyl, anteiso-C15) in the cytoplasm. anteisopentadecanoyl-1-acylglycerol-3-phosphate O-acyltransferase (EC 2.3.1.51), encoded by C206_RS04725 or C206_RS23940 or C206_RS02455.
- CTP + H+ + 1,2-dianteisopentadecanoyl-sn-glycerol 3-phosphate (12-methyl-tetradecanoyl, anteiso-C15) → CDP-1,2-dianteisopentadecanoylglycerol (12-methyl-tetradecanoyl, anteiso-C15) + Diphosphate in the cytoplasm. anteisopentadecanoyl-phosphatidate cytidylyltransferase (EC 2.7.7.41), encoded by C206_RS03115.
- CDP-1,2-dianteisopentadecanoylglycerol (12-methyl-tetradecanoyl, anteiso-C15) + Glycerol 3-phosphate → CMP + H+ + Phosphatidylglycerophosphate (12-methyl-tetradecanoyl, anteiso-C15) in the cytoplasm. anteisopentadecanoyl-CDPdiacylglycerolsn-glycerol-3-phosphate 3-phosphatidyltransferase (EC 2.7.8.5), encoded by C206_RS08775.
- H2O + Phosphatidylglycerophosphate (12-methyl-tetradecanoyl, anteiso-C15) → Phosphatidylglycerol (12-methyl-tetradecanoyl, anteiso-C15) + phosphate in the cytoplasm. anteisopentadecanoyl-Phosphatidylglycerophosphate phosphohydrolase (EC 3.1.3.27), encoded by C206_RS21920.
- CDP-1,2-dianteisopentadecanoylglycerol (12-methyl-tetradecanoyl, anteiso-C15) + L-serine → CMP + H+ + Phosphatidylserine (12-methyl-tetradecanoyl, anteiso-C15) in the cytoplasm. anteisopentadecanoyl-CDPdiacylglycerol-serine O-phosphatidyltransferase (EC 2.7.8.8), encoded by C206_RS27475 or C206_RS10770.
- H+ + Phosphatidylserine (12-methyl-tetradecanoyl, anteiso-C15) → CO2 + Phosphatidylethanolamine (12-methyl-tetradecanoyl, anteiso-C15) in the cytoplasm. anteisopentadecanoyl-phosphatidylserine decarboxylase (EC 4.1.1.65), encoded by C206_RS16985.
- fa12coa,Anteiso-C17:0 CoA Anteisoheptadecanoyl-CoA + Glycerol 3-phosphate → 1-anteisoheptadecanoyl-sn-glycerol 3-phosphate (14-methyl-hexadecanoyl, anteiso-C17) + CoA in the cytoplasm. anteisoheptadecanoyl-glycerol-3-phosphate O-acyltransferase (EC 2.3.1.15), encoded by C206_RS03220 or (C206_RS14685 and C206_RS18835).
- 1-anteisoheptadecanoyl-sn-glycerol 3-phosphate (14-methyl-hexadecanoyl, anteiso-C17) + fa12coa,Anteiso-C17:0 CoA Anteisoheptadecanoyl-CoA → CoA + 1,2-dianteisoheptadecanoyl-sn-glycerol 3-phosphate (14-methyl-hexadecanoyl, anteiso-C17) in the cytoplasm. anteisoheptadecanoyl-1-acylglycerol-3-phosphate O-acyltransferase (EC 2.3.1.51), encoded by C206_RS04725 or C206_RS23940 or C206_RS02455.
- CTP + H+ + 1,2-dianteisoheptadecanoyl-sn-glycerol 3-phosphate (14-methyl-hexadecanoyl, anteiso-C17) → CDP-1,2-dianteisoheptadecanoylglycerol (14-methyl-hexadecanoyl, anteiso-C17) + Diphosphate in the cytoplasm. anteisoheptadecanoyl-phosphatidate cytidylyltransferase (EC 2.7.7.41), encoded by C206_RS03115.
- CDP-1,2-dianteisoheptadecanoylglycerol (14-methyl-hexadecanoyl, anteiso-C17) + Glycerol 3-phosphate → CMP + H+ + Phosphatidylglycerophosphate (14-methyl-hexadecanoyl, anteiso-C17) in the cytoplasm. anteisoheptadecanoyl-CDPdiacylglycerolsn-glycerol-3-phosphate 3-phosphatidyltransferase (EC 2.7.8.5), encoded by C206_RS08775.
- H2O + Phosphatidylglycerophosphate (14-methyl-hexadecanoyl, anteiso-C17) → Phosphatidylglycerol (14-methyl-hexadecanoyl, anteiso-C17) + phosphate in the cytoplasm. anteisoheptadecanoyl-Phosphatidylglycerophosphate phosphohydrolase (EC 3.1.3.27), encoded by C206_RS21920.
- CDP-1,2-dianteisoheptadecanoylglycerol (14-methyl-hexadecanoyl, anteiso-C17) + L-serine → CMP + H+ + Phosphatidylserine (14-methyl-hexadecanoyl, anteiso-C17) in the cytoplasm. anteisoheptadecanoyl-CDPdiacylglycerol-serine O-phosphatidyltransferase (EC 2.7.8.8), encoded by C206_RS27475 or C206_RS10770.

Subsystem: Glycerophospholipid metabolism